Lipopolysaccharide biosynthesis - Candidatus Endolissoclinum faulkneri L5
KEGG pathway efk00540
Organism: Candidatus Endolissoclinum faulkneri L5 (Prokaryotes > Bacteria > Alphaproteobacteria > Endolissoclinum)
Projected from a reference pathway through KEGG orthologs, so not all of it need apply to this organism.
Class: Metabolism > Glycan biosynthesis and metabolism

KDO2-lipid A biosynthesis, Raetz pathway, LpxL-LpxM type (module M00060, partly present):
1) UDP-N-acetyl-alpha-D-glucosamine => UDP-3-O-(3-hydroxytetradecanoyl)-N-acetylglucosamine. (3R)-3-Hydroxytetradecanoyl-[acyl-carrier protein] + UDP-N-acetyl-alpha-D-glucosamine <=> Acyl-carrier protein + UDP-3-O-(3-hydroxytetradecanoyl)-N-acetylglucosamine (R04567, EC 2.3.1.129). Catalysed by UDP-N-acetylglucosamine acyltransferase: lpxA (P856_470).
2) UDP-3-O-(3-hydroxytetradecanoyl)-N-acetylglucosamine => UDP-3-O-(3-hydroxytetradecanoyl)-D-glucosamine. UDP-3-O-(3-hydroxytetradecanoyl)-N-acetylglucosamine + H2O <=> UDP-3-O-(3-hydroxytetradecanoyl)-D-glucosamine + Acetate (R04587, EC 3.5.1.108). Catalysed by UDP-3-O-[3-hydroxymyristoyl] N-acetylglucosamine deacetylase: lpxC (P856_656).
3) UDP-3-O-(3-hydroxytetradecanoyl)-D-glucosamine => UDP-2,3-bis(3-hydroxytetradecanoyl)glucosamine. UDP-3-O-(3-hydroxytetradecanoyl)-D-glucosamine + (3R)-3-Hydroxytetradecanoyl-[acyl-carrier protein] <=> UDP-2,3-bis(3-hydroxytetradecanoyl)glucosamine + Acyl-carrier protein (R04550, EC 2.3.1.191). Catalysed by UDP-3-O-[3-hydroxymyristoyl] glucosamine N-acyltransferase: lpxD (P856_468).
4) UDP-2,3-bis(3-hydroxytetradecanoyl)glucosamine => Lipid X. UDP-2,3-bis(3-hydroxytetradecanoyl)glucosamine + H2O <=> UMP + Lipid X (R04549, EC 3.6.1.54). Catalysed by UDP-2,3-diacylglucosamine hydrolase: gltX (P856_471).
5) UDP-2,3-bis(3-hydroxytetradecanoyl)glucosamine + Lipid X => Lipid A disaccharide. UDP-2,3-bis(3-hydroxytetradecanoyl)glucosamine + Lipid X <=> UDP + Lipid A disaccharide (R04606, EC 2.4.1.182). Catalysed by lipid-A-disaccharide synthase: lpxB (P856_472).
6) Lipid A disaccharide => 2,3,2'3'-Tetrakis(3-hydroxytetradecanoyl)-D-glucosaminyl-1,6-beta-D-glucosamine 1,4'-bisphosphate. ATP + Lipid A disaccharide <=> ADP + 2,3,2'3'-Tetrakis(3-hydroxytetradecanoyl)-D-glucosaminyl-1,6-beta-D-glucosamine 1,4'-bisphosphate (R04657, EC 2.7.1.130). Catalysed by tetraacyldisaccharide 4'-kinase: lpxK (P856_739).
7) 2,3,2'3'-Tetrakis(3-hydroxytetradecanoyl)-D-glucosaminyl-1,6-beta-D-glucosamine 1,4'-bisphosphate => 3-Deoxy-D-manno-octulosonyl-lipid IV(A). 2,3,2'3'-Tetrakis(3-hydroxytetradecanoyl)-D-glucosaminyl-1,6-beta-D-glucosamine 1,4'-bisphosphate + CMP-3-deoxy-D-manno-octulosonate <=> 3-Deoxy-D-manno-octulosonyl-lipid IV(A) + CMP (R04658, EC 2.4.99.12). Catalysed by 3-deoxy-D-manno-octulosonic-acid transferase: kdtA (P856_740).
8) 3-Deoxy-D-manno-octulosonyl-lipid IV(A) => KDO2-lipid IVA. 3-Deoxy-D-manno-octulosonyl-lipid IV(A) + CMP-3-deoxy-D-manno-octulosonate <=> KDO2-lipid IVA + CMP (R05074, EC 2.4.99.13). Catalysed by 3-deoxy-D-manno-octulosonic-acid transferase: kdtA.
9) KDO2-lipid IVA => Lauroyl-KDO2-lipid IV(A). Reaction R05146. No gene is listed for this step.
10) Lauroyl-KDO2-lipid IV(A) => KDO2-lipid A. Reaction R05075. No gene is listed for this step.

Further reactions:
- 3-Deoxy-D-manno-octulosonyl-lipid IV(A) + CMP-3-deoxy-D-manno-octulosonate <=> Di[3-deoxy-D-manno-octulosonyl]-lipid IV(A) + CMP (R06285, EC 2.4.99.13). Catalysed by 3-deoxy-D-manno-octulosonic-acid transferase: kdtA.
